AGORA 1.03 Staphylococcus cohnii hu-01: Sulfur metabolism
Organism: Staphylococcus cohnii hu-01
5 reactions and 11 genes.

- Reduced FMN + O2 + Taurine => Aminoacetaldehyde + FMN + H2O + H+ + Sulfite in the cytosol. FMN-dependent monooxygenase taurine, encoded by g.213837.CDS.382 or g.213837.CDS.261.
- 3 Oxidized ferredoxin + 3 H2O + Hydrogen sulfide <=> 3 Reduced ferredoxin + 2 H+ + Sulfite in the cytosol. Sulfite reductase (ferredoxin), encoded by g.213837.CDS.4124.
- 2 Reduced glutathione + thiosulfate(2-) <=> Oxidized glutathione + Hydrogen sulfide + Sulfite in the cytosol. Thiosulfate thiol sulfurtransferase, encoded by g.213837.CDS.105 or g.213837.CDS.5401 or g.213837.CDS.4727.
- H2O + Phosphoadenosine phosphosulfate + Reduced thioredoxin => AMP + 2 H+ + phosphate + Sulfite + Oxidized thioredoxin in the cytosol. AMP,sulfite:thioredoxin-disulfide oxidoreductase(adenosine-5-phosphosulfate-forming), encoded by g.213837.CDS.4438 and g.213837.CDS.4438.
- H+ + NADPH + Oxidized thioredoxin <=> NADP+ + Reduced thioredoxin in the cytosol. Thioredoxin reductase (EC 1.8.1.9), encoded by g.213837.CDS.784 or g.213837.CDS.3986 or g.213837.CDS.5053 or g.213837.CDS.240.

Genes: g.213837.CDS.4124, g.213837.CDS.4438, g.213837.CDS.382, g.213837.CDS.261, g.213837.CDS.784, g.213837.CDS.3986, g.213837.CDS.5053, g.213837.CDS.240, g.213837.CDS.105, g.213837.CDS.5401, g.213837.CDS.4727